638302.3 (emmamglass/ProbioticsAndWomensHealth), a genome-scale metabolic model of Centipeda flueggei ATCC 43531: subsystems with one or two reactions
The model file names no subsystems; reactions are grouped by the subsystem or pathway that their identifiers have in BiGG, VMH, KEGG or MetaCyc, so a group may be only a fragment of its pathway.
Gene identifiers with a prefix, such as sele:ADJ74_09305, appear to be sequence matches in KEGG and can belong to other species.

Aminoacyl-tRNA biosynthesis
1. Glu-Trna(Gln):L-Glutamine Amido-Ligase(Adp-Forming) (rxn10534_c), EC 6.3.5.7
   L-Glutamine + Glu-tRNA(Gln) + H2O + ATP <=> L-Glutamate + Gln-tRNA(Gln) + ADP + Phosphate + H+  (cytosol)
   Genes: sele:ADJ74_09305 or sele:ADJ74_09300 or sula:BFU36_01755 or selt:BCS37_05665
2. Asp-tRNA(Asn):L-glutamine amido-ligase (ADP-forming) (rxn11595_c), EC 6.3.5.6
   Asn-tRNA(Asn) + ADP + Phosphate + L-Glutamate + 2 H+ <=> Asp-tRNA(Asn) + H2O + ATP + L-Glutamine  (cytosol)
   Genes: sele:ADJ74_09305 or sele:ADJ74_09300 or selt:BCS37_05665

Taurine and hypotaurine metabolism
1. Acetate Kinase (Ec:2.7.2.1) (rxn34299_c), EC 2.7.2.15
   Acetate + ATP <=> Acetylphosphate + ADP  (cytosol)
   Genes: achr:C2U31_11105

cyanate degradation
1. Carbonic acid hydro-lyase (rxn37640_c), EC 4.2.1.1
   H2CO3 + H+ <=> H2O + CO2  (cytosol)
   Genes: mep:MPQ_0512 or selo:AXE86_03065

superpathway of (Kdo)2-lipid A biosynthesis
1. D-Arabinose-5-Phosphate Aldose-Ketose-Isomerase (rxn32044_c), EC 5.3.1.13
   D-Ribulose5-phosphate <=> D-Arabinose5-phosphate  (cytosol)
   Genes: selo:AXE86_03295

Tyrosine metabolism
1. 3,4-Dihydroxyphenylacetate:oxygen 2,3-oxidoreductase (decyclizing) (rxn02366_c), EC 1.13.11.15
   O2 + Homoprotocatechuate => 5-Carboxymethyl-2-hydroxymuconic semialdehyde + H+  (cytosol)
   Genes: salq:SYNTR_2221
2. 4-Hydroxyphenylpyruvate:oxygen oxidoreductase (decarboxylating) (rxn00033_c), EC 1.2.3.13
   2 p-hydroxyphenylpyruvate + O2 => 2 4-Hydroxyphenylacetate + 2 CO2  (cytosol)

Kdo transfer to lipid IVA III (Chlamydia)
1. Cmp-3-Deoxy-D-Manno-Oct-2-Ulosonate:(Kdo)2-Lipid Iva 3-Deoxy-D-Manno-Oct-2-Ulosonate Transferase [(2->8) Glycosidic Bond-Forming] (rxn16607_c), EC 2.4.99.14
   CMP-KDO + kdo2-lipid iva <=> Kdo3-lipid IVA + CMP + H+  (cytosol)
   Genes: hor:Hore_18890 or sele:ADJ74_06240 or hhl:Halha_2401

Polyketide sugar unit biosynthesis
1. Dtdp-3-Amino-3,4,6-Trideoxy-D-Glucose:2-Oxoglutarate Aminotransferase (rxn04288_c), EC 2.6.1.-
   dTDP-3-oxo-4,6-dideoxy-D-glucose + L-Glutamate <=> dTDP-3-amino-3,4,6-trideoxy-D-glucose + 2-Oxoglutarate  (cytosol)
   Genes: plat:C6W10_35925

glycerol degradation V
1. Phosphoenolpyruvate:glycerone phosphotransferase (rxn00745_c), EC 2.7.1.121
   Glycerone + Phosphoenolpyruvate => Pyruvate + Glycerone-phosphate  (cytosol)
   Genes: plap:EAO79_14435 or rhr:CKA34_20025 or sele:ADJ74_06455 or selo:AXE86_06305 or smd:Smed_3825 or selo:AXE86_08110 or selo:AXE86_06300 or cai:Caci_1098

Steroid hormone biosynthesis
1. Estrone 3-sulfate sulfohydrolase (rxn02798_c), EC 3.1.6.1, 3.1.6.2
   Estrone 3-sulfate + H2O => Estrone + Sulfate + H+  (cytosol)
   Genes: meku:HUW50_24125

dTDP-3-acetamido-alpha-D-fucose biosynthesis
1. Dtdp-4-Dehydro-6-Deoxy-Alpha-D-Glucopyranose:Dtdp-3-Dehydro-6-Deoxy-Alpha-D-Galactopyranose Isomerase (rxn16742_c), EC 5.3.2.3
   dTDP-4-oxo-6-deoxy-D-glucose <=> TDP-3-keto-6-deoxy--alphaD-galactose  (cytosol)
   Genes: ag:AAS55720

molybdenum cofactor biosynthesis
1. ATP:molybdopterin adenylyltransferase (rxn16574_c), EC 2.7.7.75
   Molybdopterin + ATP <=> 5'-O-{[({[(5aR,8R,9aR)-2-amino-4-oxo-6-sulfanyl-7-sulfido-3,5,5a,8,9a,10-hexahydro-4H-pyrano[3,2-g]pteridin-8-yl]methoxy}phosphinato)oxy]phosphinato}adenosine + PPi  (cytosol)
   Genes: selo:AXE86_03765
2. Adenylyl-Molybdopterin:Molybdate Molybdate Transferase (Amp-Forming) (rxn16583_c), EC 2.10.1.1
   Molybdate + 5'-O-{[({[(5aR,8R,9aR)-2-amino-4-oxo-6-sulfanyl-7-sulfido-3,5,5a,8,9a,10-hexahydro-4H-pyrano[3,2-g]pteridin-8-yl]methoxy}phosphinato)oxy]phosphinato}adenosine + H+ <=> Mo-molybdopterin + H2O + AMP  (cytosol)
   Genes: lxl:KDY119_02433 or vct:JV59_30820 or iva:Isova_2221 or aai:AARI_04680 or selo:AXE86_03775

Biosynthesis of ansamycins
1. 1-deoxy-1-imino-D-erythrose 4-phosphate synthase (rxn38499_c), EC 2.2.1.1
   Aminofructose 6-phosphate + ribose-5-phosphate <=> Iminoerythrose 4-phosphate + Sedoheptulose7-phosphate  (cytosol)
   Genes: sele:ADJ74_10060 or selo:AXE86_11450 or ttm:Tthe_1908 or selt:BCS37_02375

Carbon fixation in photosynthetic organisms
1. Transketolase, Putative (rxn31366_c), EC 2.2.1.1
   D-fructose-6-phosphate + Glyceraldehyde3-phosphate <=> D-Erythrose4-phosphate + D-Xylulose5-phosphate  (cytosol)
   Genes: sele:ADJ74_10060 or selo:AXE86_11450 or ttm:Tthe_1908 or selt:BCS37_02375
2. Sedoheptulose 1,7-Bisphosphate D-Glyceraldehyde-3-Phosphate-Lyase (rxn31868_c), EC 4.1.2.-, 4.1.2.13
   Glycerone-phosphate + D-Erythrose4-phosphate <=> Sedoheptulose 1,7-bisphosphate  (cytosol)
   Genes: bpro:PMF13cell1_00598 or selo:AXE86_06775 or sele:ADJ74_10050

Ether lipid metabolism
1. R07385 (rxn33140_c), EC 3.1.4.4
   Plasmenylethanolamine + H2O <=> Aminoethanol + 2-Acyl-1-(1-alkenyl)-sn-glycero-3-phosphate + H+  (cytosol)
   Genes: jaj:EKL02_12380

Lysine degradation
1. glutarate-semialdehyde:NAD+ oxidoreductase (rxn01729_c), EC 1.2.1.20
   5-Oxopentanoate + H2O + NAD <=> Glutarate + NADH + 2 H+  (cytosol)
   Genes: bxe:Bxe_B2498

Biosynthesis of unsaturated fatty acids
1. rxn07573 (rxn07573_c), EC 1.1.1.-
   3-Oxostearoyl-CoA + NADPH + H+ <=> 3-Hydroxystearoyl-CoA + NADP  (cytosol)
   Genes: sele:ADJ74_00495 or selo:AXE86_09055

Ascorbate and aldarate metabolism
1. rxn07486 (rxn07486_c), EC 2.7.1.69
   L-Ascorbate + Protein N-pros-phosphohistidine <=> L-Ascorbate 6-phosphate + Protein histidine  (cytosol)
   Genes: bths:CNY62_11080 or bcir:C2I06_15950
2. L-ascorbate 6-phosphate lactonase (rxn07492_c), EC 3.1.1.-
   L-Ascorbate 6-phosphate + H2O <=> 3-keto-L-gulonate-6-phosphate  (cytosol)
   Genes: aar:Acear_0951 or plut:EI981_01725

Fatty Acid Degradation
1. Probable Enoyl-Coa Hydratase/Isomerase (rxn34630_c), EC 4.2.1.-, 4.2.1.17, 4.2.1.55
   Crotonyl-CoA + H2O <=> (S)-3-Hydroxybutyryl-CoA  (cytosol)
   Genes: pir:VN12_13235

Phenylpropanoid biosynthesis
1. phenylacrylic acid decarboxylase (rxn02118_c), EC 4.1.1.-
   4-Coumarate + H+ => 4-Vinylphenol + CO2  (cytosol)
   Genes: selo:AXE86_03640
2. rxn02415 (rxn02415_c), EC 4.1.1.-
   Caffeate + H+ => 3,4-Dihydroxystyrene + CO2  (cytosol)
   Genes: selo:AXE86_03640

D-Alanine metabolism
1. ALAR (rxn38030_c), EC 5.1.1.1
   L-Alanine <=> D-Alanine  (cytosol)
   Genes: selo:AXE86_02635
2. ALAALAr (rxn38070_c), EC 6.3.2.4
   ATP + 2 D-Alanine => ADP + Phosphate + H+ + Ala-Ala  (cytosol)
   Genes: gme:Gmet_0415

N-Glycan biosynthesis
1. GDPmannose:dolichyl-phosphate O-beta-D-mannosyltransferase (rxn05918_c), EC 2.4.1.83
   Dolichyl phosphate + H+ + GDP-mannose <=> Dolichyl phosphate D-mannose + GDP  (cytosol)
   Genes: mbg:BN140_1164

citrate lyase activation
1. Atp:3'-Dephospho-Coa 5-Triphosphoribosyltransferase (rxn09320_c), EC 2.4.2.52, 2.7.8.25
   ATP + Dephospho-CoA <=> 2'-(5''-triphosphoribosyl)-3'-dephospho-CoA + Adenine  (cytosol)
   Genes: auh:AWM75_07060

lactose degradation II
1. 3-Ketolactose Hydrolase (rxn38162_c), EC 3.2.1.23
   3-Ketolactose + H2O <=> 3-Keto-beta-D-galactose + beta-D-Glucose  (cytosol)
   Genes: selo:AXE86_02880

Styrene degradation
1. Acrylamidase (rxn38278_c), EC 3.5.1.4
   Acrylamide + H2O => Acrylate + NH3  (cytosol)
   Genes: lagg:B0E33_10030

Butirosin and neomycin biosynthesis
1. FMNH2:NAD+ oxidoreductase (rxn03974_c), EC 1.5.1.-, 1.5.1.29, 1.5.1.39
   NAD + FMNH2 <=> NADH + FMN + H+  (cytosol)
   Genes: ag:BAE07058 or nir:NSED_03660
2. FMN reductase (rxn13939_c), EC 1.5.1.-, 1.5.1.29, 1.5.1.38
   NADPH + FMN + H+ <=> NADP + FMNH2  (cytosol)
   Genes: ag:BAE07058 or pamg:BKM19_018955 or nir:NSED_03660

enterobacterial common antigen biosynthesis
1. Udp-N-Acetyl-D-Glucosamine:Undecaprenyl-Phosphate N-Acetyl-D-Glucosamine Phosphotransferase (rxn08040_c), EC 2.7.8.33
   UDP-N-acetylglucosamine + Undecaprenylphosphate <=> Undecaprenyl diphospho N-acetyl-glucosamine + UMP  (cytosol)
   Genes: selo:AXE86_03590

Inositol phosphate metabolism
1. scyllo-inositol:NADP+ oxidoreductase (rxn16801_c), EC 1.1.1.-, 1.1.1.371
   scyllo-Inositol + NADP <=> 2-Inosose + NADPH + H+  (cytosol)
   Genes: sele:ADJ74_07385

mycinamicin biosynthesis
1. S-Adenosyl-L-Methionine:Mycinamicin Vi 2''-O-Methyltransferase (rxn16663_c), EC 2.1.1.238
   Mycinamicin VI + S-Adenosyl-L-methionine <=> Mycinamicin III + S-Adenosyl-homocysteine + H+  (cytosol)
   Genes: ag:BAC57026

superpathway of seleno-compound metabolism
1. O3-Acetyl-L-serine acetate-lyase (adding hydrogen sulfide) (rxn35480_c), EC 2.5.1.47
   O-Acetyl-L-serine + Selenide <=> Acetate + Selenocysteine  (cytosol)
   Genes: selo:AXE86_03725

C5-Branched dibasic acid metabolism
1. Itaconate--CoA ligase (ADP-forming) (rxn30152_c), EC 6.2.1.5
   Itaconate + ATP + CoA <=> Itaconyl-CoA + ADP + Phosphate  (cytosol)
   Genes: selo:AXE86_06790 or sele:ADJ74_03335

S-methyl-5'-thioadenosine degradation III
1. S-Methyl-5'-Thioadenosine Amidohydrolase (rxn16503_c), EC 3.5.4.31
   H2O + H+ + 5-Methylthioadenosine <=> 5'-Deoxy-5'-methylthioinosine + NH3  (cytosol)
   Genes: selo:AXE86_11290

Caprolactam degradation
1. N-cyclohexylformamide hydro-lyase (rxn04023_c), EC 4.2.1.103
   N-Cyclohexylformamide + H+ <=> Cyclohexyl isocyanide + H2O  (cytosol)
   Genes: asui:ASUIS_1800
2. epsilon-Caprolactone lactonohydrolase (rxn02663_c), EC 3.1.1.-, 3.1.1.17
   2-Oxepanone + H2O => 6-Hydroxyhexanoate + H+  (cytosol)
   Genes: lmoi:VV02_08280

beta-Alanine metabolism
1. Malonyl-CoA Decarboxylase (rxn32740_c), EC 4.1.1.9
   H+ + Malonyl-CoA => CO2 + Acetyl-CoA  (cytosol)
   Genes: sme:SMa0151

Limonene and pinene degradation
1. 4-isopropenyl-7-methyloxepan-2-one lactonohydrolase (rxn14136_c), EC 3.1.1.83
   (4S,7R)-4-Isopropenyl-7-methyl-2-oxo-oxepanone + H2O => (3S)-6-Hydroxy-3-isopropenyl-heptanoate + H+  (cytosol)
   Genes: lmoi:VV02_08280

toluene degradation IV (aerobic) (via catechol)
1. rxn40789_c, EC 1.2.1.85
   2-Hydroxymuconic semialdehyde + H2O + NAD <=> (2Z,4E)-2-hydroxyhexa-2,4-dienedioate + NADH + 2 H+  (cytosol)

L-lysine degradation XI (mammalian)
1. L-Alpha-Aminoadipate Delta-Semialdehyde:Nad+ Oxidoreductase (rxn17202_c), EC 1.2.1.31
   Allysine + NAD(P)+ + H2O <=> NADH-P-OR-NOP + 2 H+ + L-2-Aminoadipate  (cytosol)

Tropane, piperidine and pyridine alkaloid biosynthesis
1. L-Lysine:NAD+ 6-oxidoreductase (deaminating) (rxn00309_c), EC 1.4.1.18
   H2O + NAD + L-Lysine <=> Allysine + NADH + NH3 + H+  (cytosol)

9-decynoate biosynthesis
1. acyl-[acyl-carrier-protein] synthetase  (n-C10:0) (rxn08021_c), EC 6.2.1.20
   Decanoate + ATP + ACP <=> PPi + AMP + H+ + Decanoyl-ACP  (cytosol)

iron reduction and absorption
1. RXN-9458.ce (rxn25583_c)
   2 Fe2+ [extracellular] <=> 2 Fe2+ [cytosol]

L-lysine biosynthesis I
1. L-Aspartate-4-Semialdehyde Hydro-Lyase (Adding Pyruvate And Cyclizing) (rxn01644_c), EC 4.2.1.52
   Pyruvate + L-Aspartate4-semialdehyde => Dihydrodipicolinate + 2 H2O + H+  (cytosol)

orthanilate degradation
1. RXN-13120 (rxn23401_c)
   (2Z,4E)-2-hydroxyhexa-2,4-dienedioate <=> (3E)-2-oxohex-3-enedioate  (cytosol)

Monoterpenoid biosynthesis
1. Geranyl-Diphosphate Diphosphate-Lyase [Cyclizing, (-)-Endo-Fenchol-Forming] (rxn01467_c), EC 4.2.3.10
   H2O + Geranyldiphosphate <=> Fenchyl alcohol + PPi + H+  (cytosol)

rubber biosynthesis
1. Farnesyl Diphosphate:Isopentenyl Diphosphate Farnesyl Cistransferase (rxn03843_c), EC 2.5.1.-
   Isopentenyldiphosphate + Farnesyldiphosphate => trans,trans,cis-Geranylgeranyl diphosphate + PPi + H+  (cytosol)

fatty acid biosynthesis (plant mitochondria)
1. RXN-12361 (rxn22820_c), EC 2.3.1.-
   2 Malonyl-acyl-carrierprotein- <=> 2 CO2 + Acetoacetyl-ACP + ACP  (cytosol)

type IV lipoteichoic acid biosynthesis (S. pneumoniae)
1. choline transport via diffusion (extracellular to periplasm) (rxn08214_c)
   Choline [extracellular] <=> Choline [cytosol]

indole-3-acetate degradation
1. Anthranilate Hydroxylase (rxn17066_c), EC 1.14.12.1
   O2 + 3 H+ + Anthranilate + NADH-P-OR-NOP <=> Catechol + CO2 + NH3 + NAD(P)+  (cytosol)

4-aminophenol degradation
1. benzene-1,4-diol synthase (rxn42899_c), EC 3.5.4.-
   p-Aminophenol + H2O + H+ <=> NH3 + Quinol  (cytosol)

Bisphenol degradation
1. 4-Hydroxyphenylacetate Hydrolase (rxn23405_c), EC 3.1.1.-, 3.1.1.2
   H2O + 4-Hydroxyphenylacetate <=> Acetate + Quinol  (cytosol)

poly(ribitol phosphate) wall teichoic acid biosynthesis I (B. subtilis)
1. Udp-N-Acetyl-D-Mannosamine:N-Acetyl-Beta-D-Glucosaminyldiphosphoundecaprenol Beta-1,4-N-Acetylmannosaminyltransferase (rxn03852_c), EC 2.4.1.187
   Undecaprenyl diphospho N-acetyl-glucosamine + UDP-N-acetyl-D-mannosamine <=> N-Acetyl-beta-D-mannosaminyl-1,4-N-acetyl-D- glucosaminyldiphosphoundecaprenol + UDP  (cytosol)

L-leucine degradation I
1. 4-Methyl-2-Oxopentanoate:Nad+ Oxidoreductase (Coa-Mehtylpropanoylating) (rxn01207_c), EC 1.2.1.25
   NAD + CoA + 4MOP <=> Isovaleryl-CoA + NADH + CO2  (cytosol)

2-amino-3-carboxymuconate semialdehyde degradation to glutaryl-CoA
1. rxn44063_c
   NAD + 2-Oxoadipate <=> NADH + H+ + (3E)-2-oxohex-3-enedioate  (cytosol)

nitrate reduction I (denitrification)
1. nitrate transport in via nitrite antiport (rxn10177_c)
   Nitrite [extracellular] + Nitrate [extracellular] <=> Nitrite [cytosol] + Nitrate [cytosol]

archaetidylserine and archaetidylethanolamine biosynthesis
1. rxn45744_c
   (2S)-2,3-bis{[(3R,7R,11R)-3,7,11,15-tetramethylhexadecyl]oxy}propyl phosphate + 16 Oxidized-ferredoxins <=> 2,3-Bis-O-(geranylgeranyl)glycerol 1-phosphate + 16 H+ + 16 Reduced-ferredoxins  (cytosol)
2. rxn46348_c, EC 1.3.1.101
   8 NAD(P)+ + (2S)-2,3-bis{[(3R,7R,11R)-3,7,11,15-tetramethylhexadecyl]oxy}propyl phosphate <=> 8 H+ + 2,3-Bis-O-(geranylgeranyl)glycerol 1-phosphate + 8 NADH-P-OR-NOP  (cytosol)

nitrite-dependent anaerobic methane oxidation
1. R09996 (rxn16842_c)
   2 NO <=> O2 + N2  (cytosol)

1,3-propanediol biosynthesis (engineered)
1. D-glucose transport in via proton symport (rxn05573_c)
   D-Glucose [extracellular] + H+ [extracellular] <=> D-Glucose [cytosol] + H+ [cytosol]

nitrogen fixation II (flavodoxin)
1. Reduced Flavodoxin:Dinitrogen Oxidoreductase (Atp-Hydrolysing) (rxn20288_c), EC 1.19.6.1
   H2O + ATP + 7 H+ + N2 + 6 Reduced-flavodoxins <=> ADP + Phosphate + 2 NH3 + 6 Oxidized-flavodoxins  (cytosol)